Benzoxazinoid biosynthesis in Solibacter usitatus (strain Ellin6076)
Subsystem of Path2Models BMID000000140853, a genome-scale metabolic model of Solibacter usitatus (strain Ellin6076). It holds 1 reaction and 4 genes.
The model assigns no subsystems; reactions are grouped by the KEGG pathway of their KEGG reaction, so a group may be only a fragment of its pathway. Arrows are two-way because the pipeline did not curate directions.

- indole + D-glyceraldehyde 3-phosphate <=> (1S,2R)-1-C-(indol-3-yl)glycerol 3-phosphate(2-) in the intracellular. (1S,2R)-1-C-(indol-3-yl)glycerol 3-phosphate D-glyceraldehyde-3-phosphate-lyase (EC 4.1.2.8, 4.2.1.20), encoded by Acid_7887 or MetaCyc_GHSK_5791_MONOMER or MetaCyc_GHSK_7939_MONOMER or MetaCyc_GHSK_7940_MONOMER.